AGORA2 Acinetobacter baumannii NIPH 527: genome-scale metabolic model of Acinetobacter baumannii NIPH 527 (version 2.01)
AGORA2 reconstructs the metabolism of human-associated microbes: drafts from KBase/ModelSEED refined with the DEMETER pipeline (Heinken et al. 2023, PMID 36658342).

The model has 1558 reactions, 1356 metabolites and 828 genes. Metabolites by compartment: cytosol 1076, extracellular space 140, periplasm 140.

Subsystems (reactions, genes):
- Transport, periplasmatic: 301, 0
- Glycerophospholipid metabolism: 182, 25
- Exchange/demand reaction: 154, 110
- Fatty acid synthesis: 131, 27
- Nucleotide interconversion: 56, 31
- Valine, leucine, and isoleucine metabolism: 36, 44
- Cell wall biosynthesis: 34, 20
- Lipopolysaccharide biosynthesis: 30, 11
- Arginine and proline metabolism: 26, 33
- Glycolysis/gluconeogenesis: 25, 34
- Folate metabolism: 24, 24
- Ubiquinone and other terpenoid-quinone biosynthesis: 23, 11
- Methionine and cysteine metabolism: 22, 27
- Glycine, serine, alanine, and threonine metabolism: 22, 27
- Citric acid cycle: 21, 23
- NAD metabolism: 19, 19
- Reactions with no subsystem: 19, 7
- Pyruvate metabolism: 18, 25
- Peptide metabolism: 18, 6
- Phenylalanine metabolism: 18, 25
- Histidine metabolism: 17, 23
- Pentose phosphate pathway: 16, 15
- Biotin metabolism: 15, 7
- Purine catabolism: 14, 15
- Terpenoid backbone biosynthesis: 14, 8
- Glyoxylate and dicarboxylate metabolism: 14, 17
- Vitamin B12 metabolism: 13, 9
- Thiamine metabolism: 13, 14
- Vitamin B2 metabolism: 13, 12
- Purine synthesis: 12, 11
- Benzoate degradation: 11, 17
- Butanoate metabolism: 11, 24
- Glutamate metabolism: 11, 13
- Tryptophan metabolism: 11, 21
- CoA synthesis: 11, 8
- Lysine metabolism: 10, 17
- Vitamin B6 metabolism: 10, 8
- Alanine and aspartate metabolism: 10, 19
- Tyrosine metabolism: 9, 15
- Pyrimidine synthesis: 9, 17
- Heme synthesis: 9, 8
- Propanoate metabolism: 8, 10
- Fatty acid oxidation: 8, 11
- Sulfur metabolism: 8, 11
- Pyrimidine catabolism: 8, 5
- Glutathione metabolism: 7, 11
- Urea cycle: 7, 9
- Aminosugar metabolism: 7, 7
- Drug metabolism: 6, 3
- Beta-alanine metabolism: 5, 10
- Ascorbate and aldarate metabolism: 5, 4
- Unassigned: 5, 4
- Pentose and glucuronate interconversions: 4, 7
- Fructose and mannose metabolism: 4, 5
- Naphthalene degradation: 4, 3
- Others: 4, 8
- Tetrahydrobiopterin metabolism: 3, 3
- Cholesterol metabolism: 3, 2
- Nucleotide salvage pathway: 3, 2
- Inositol phosphate metabolism: 3, 1
- Nitrogen metabolism: 3, 3
- ROS detoxification: 3, 8
- Polycyclic aromatic hydrocarbon degradation: 2, 2
- Nucleotide sugar metabolism: 2, 0
- Galactose metabolism: 2, 3
- tRNA Charging: 2, 2
- Starch and sucrose metabolism: 2, 2
- Carbon fixation pathways in prokaryotes: 1, 6
- Aminobenzoate degradation: 1, 1
- Phosphonate and phosphinate metabolism: 1, 1
- Miscellaneous: 1, 2
- Biosynthesis of siderophore group nonribosomal peptides: 1, 1
- Transport, extracellular: 1, 1
- Aminophosphonate metabolism: 1, 1
- Oxidative phosphorylation: 1, 1